NAD Metabolism in Bittarella massiliensis GD6
Subsystem of EMBL GEMs Bittarella massiliensis GD6, a genome-scale metabolic model of Bittarella massiliensis GD6. It holds 3 reactions and 3 genes.
The model file names no subsystems; reactions are grouped by the subsystem or pathway that their identifiers have in BiGG, VMH, KEGG or MetaCyc, so a group may be only a fragment of its pathway.

- ATP + Deamino-NAD+ + L-Glutamine + H2O -> AMP + L-Glutamate + H+ + NAD+ + Diphosphate in the cytosol. Nicotinate-mononucleotide adenylyltransferase (EC 6.3.5.1), encoded by WP_059004667.1.
- H2O + NMN -> Phosphate + N Ribosylnicotinamide C11H15N2O5 in the cytosol. Nicotinamide ribonucleotide phosphohydrolase (EC 3.1.3.5), encoded by WP_082671724.1.
- Phosphate + N Ribosylnicotinamide C11H15N2O5 <-> H+ + Nicotinamide + Alpha-D-Ribose 1-phosphate in the cytosol. Purine nucleoside phosphorylase (EC 2.4.2.1), encoded by WP_059003122.1.